Pathway: 2-Oxocarboxylic acid metabolism - Pseudoalteromonas sp. PS1M3
KEGG pathway psps01210
Organism: Pseudoalteromonas sp. PS1M3 (Prokaryotes > Bacteria > other Gammaproteobacteria > Pseudoalteromonas)
Derived from the reference map by orthology, which does not show that the pathway is active here.
Only part of this genome's gene assignments is listed here.
Class: Pathway map

Valine/isoleucine biosynthesis, pyruvate => valine / 2-oxobutanoate => isoleucine (module M00019, complete in this genome):
Step 1: Pyruvate => (S)-2-Acetolactate. (S)-2-Acetolactate + CO2 <=> 2 Pyruvate (R00226, EC 2.2.1.6). Catalysed by acetolactate synthase I/II/III large subunit: ilvG (PS1M3_02700), ilvB-1 (PS1M3_37930); acetolactate synthase I/III small subunit: ilvH (PS1M3_37920); acetolactate synthase II small subunit: ilvM (PS1M3_02710).
Step 2: (S)-2-Acetolactate <=> 3-Hydroxy-3-methyl-2-oxobutanoic acid (R05071, EC 1.1.1.86). Catalysed by ketol-acid reductoisomerase: ilvC (PS1M3_08690).
Step 3: 3-Hydroxy-3-methyl-2-oxobutanoic acid => (R)-2,3-Dihydroxy-3-methylbutanoate. (R)-2,3-Dihydroxy-3-methylbutanoate + NADP+ <=> 3-Hydroxy-3-methyl-2-oxobutanoic acid + NADPH + H+ (R04440, EC 1.1.1.86). Catalysed by ketol-acid reductoisomerase: ilvC.
Alternative to steps 2-3: (S)-2-Acetolactate => (R)-2,3-Dihydroxy-3-methylbutanoate. (R)-2,3-Dihydroxy-3-methylbutanoate + NADP+ <=> (S)-2-Acetolactate + NADPH + H+ (R04439, EC 1.1.1.86). Catalysed by ketol-acid reductoisomerase: ilvC.
Step 4: (R)-2,3-Dihydroxy-3-methylbutanoate => 3-Methyl-2-oxobutanoic acid. (R)-2,3-Dihydroxy-3-methylbutanoate <=> 3-Methyl-2-oxobutanoic acid + H2O (R04441, EC 4.2.1.9). Catalysed by dihydroxy-acid dehydratase: ilvD (PS1M3_02720).
Step 5: 3-Methyl-2-oxobutanoic acid <=> L-Valine. Reaction R01214.
Step 6: New starting compound: 2-Oxobutanoate => (S)-2-Aceto-2-hydroxybutanoate. Pyruvate + 2-Oxobutanoate <=> (S)-2-Aceto-2-hydroxybutanoate + CO2 (R08648, EC 2.2.1.6). Catalysed by acetolactate synthase I/II/III large subunit: ilvG, ilvB-1; acetolactate synthase I/III small subunit: ilvH; acetolactate synthase II small subunit: ilvM.
Step 7: (S)-2-Aceto-2-hydroxybutanoate <=> (R)-3-Hydroxy-3-methyl-2-oxopentanoate (R05069, EC 1.1.1.86). Catalysed by ketol-acid reductoisomerase: ilvC.
Step 8: (R)-3-Hydroxy-3-methyl-2-oxopentanoate => (R)-2,3-Dihydroxy-3-methylpentanoate. (R)-2,3-Dihydroxy-3-methylpentanoate + NADP+ <=> (R)-3-Hydroxy-3-methyl-2-oxopentanoate + NADPH + H+ (R05068, EC 1.1.1.86). Catalysed by ketol-acid reductoisomerase: ilvC.
Step 9: (R)-2,3-Dihydroxy-3-methylpentanoate => (S)-3-Methyl-2-oxopentanoic acid. (R)-2,3-Dihydroxy-3-methylpentanoate <=> (S)-3-Methyl-2-oxopentanoic acid + H2O (R05070, EC 4.2.1.9). Catalysed by dihydroxy-acid dehydratase: ilvD.
Step 10: (S)-3-Methyl-2-oxopentanoic acid <=> L-Isoleucine. Reaction R02199.

Citrate cycle, first carbon oxidation, oxaloacetate => 2-oxoglutarate (module M00010, complete in this genome):
Step 1: Oxaloacetate + Acetyl-CoA => Citrate. Citrate + CoA <=> Acetyl-CoA + H2O + Oxaloacetate (R00351, EC 2.3.3.1, 2.3.3.5). Catalysed by citrate synthase: gltA (PS1M3_16760); 2-methylcitrate synthase: prpC (PS1M3_18070).
Step 2: Citrate => Isocitrate. Citrate <=> cis-Aconitate + H2O (R01325, EC 4.2.1.3). Catalysed by aconitate hydratase A / 2-methylisocitrate dehydratase: PS1M3_30740. Then: Isocitrate <=> cis-Aconitate + H2O (R01900, EC 4.2.1.3). Catalysed by aconitate hydratase A / 2-methylisocitrate dehydratase: PS1M3_30740. Alternatively: Citrate <=> Isocitrate (R01324, EC 4.2.1.3). Catalysed by aconitate hydratase A / 2-methylisocitrate dehydratase: PS1M3_30740.
Step 3: Isocitrate => 2-Oxoglutarate. Isocitrate + NADP+ <=> Oxalosuccinate + NADPH + H+ (R01899, EC 1.1.1.42). Catalysed by isocitrate dehydrogenase: icd (PS1M3_13300). Then: Oxalosuccinate <=> 2-Oxoglutarate + CO2 (R00268, EC 1.1.1.42). Catalysed by isocitrate dehydrogenase: icd. Alternatively: Isocitrate + NADP+ <=> 2-Oxoglutarate + CO2 + NADPH + H+ (R00267, EC 1.1.1.42). Catalysed by isocitrate dehydrogenase: icd. Alternatively: Isocitrate + NAD+ <=> 2-Oxoglutarate + CO2 + NADH + H+ (R00709, EC 1.1.1.41). Catalysed by isocitrate dehydrogenase (NAD+): PS1M3_37950.

Ornithine biosynthesis, glutamate => ornithine (module M00028, complete in this genome):
Step 1: L-Glutamate => N-Acetyl-L-glutamate. Acetyl-CoA + L-Glutamate <=> CoA + N-Acetyl-L-glutamate (R00259, EC 2.3.1.1). Catalysed by argininosuccinate lyase / amino-acid N-acetyltransferase: argH (PS1M3_06800).
Step 2: N-Acetyl-L-glutamate => N-Acetyl-L-glutamate 5-phosphate. ATP + N-Acetyl-L-glutamate <=> ADP + N-Acetyl-L-glutamate 5-phosphate (R02649, EC 2.7.2.8). Catalysed by acetylglutamate kinase: argB (PS1M3_06770).
Step 3: N-Acetyl-L-glutamate 5-phosphate => N-Acetyl-L-glutamate 5-semialdehyde. N-Acetyl-L-glutamate 5-semialdehyde + Orthophosphate + NADP+ <=> N-Acetyl-L-glutamate 5-phosphate + NADPH + H+ (R03443, EC 1.2.1.38). Catalysed by N-acetyl-gamma-glutamyl-phosphate reductase: argC (PS1M3_06760).
Step 4: N-Acetyl-L-glutamate 5-semialdehyde => N-Acetylornithine. N-Acetylornithine + 2-Oxoglutarate <=> N-Acetyl-L-glutamate 5-semialdehyde + L-Glutamate (R02283, EC 2.6.1.11). Catalysed by acetylornithine/N-succinyldiaminopimelate aminotransferase: argD_1 (PS1M3_30210), argD_2 (PS1M3_37530).
Step 5: N-Acetylornithine => L-Ornithine. N-Acetylornithine + H2O <=> Acetate + L-Ornithine (R00669, EC 3.5.1.16). Catalysed by acetylornithine deacetylase: argE (PS1M3_06750).

Leucine biosynthesis, 2-oxoisovalerate => 2-oxoisocaproate (module M00432, complete in this genome):
Step 1: 3-Methyl-2-oxobutanoic acid + Acetyl-CoA => alpha-Isopropylmalate. alpha-Isopropylmalate + CoA <=> Acetyl-CoA + 3-Methyl-2-oxobutanoic acid + H2O (R01213, EC 2.3.3.13). Catalysed by 2-isopropylmalate synthase: leuA (PS1M3_01210).
Step 2: alpha-Isopropylmalate => (2R,3S)-3-Isopropylmalate. alpha-Isopropylmalate <=> 2-Isopropylmaleate + H2O (R03968, EC 4.2.1.33). Catalysed by 3-isopropylmalate/(R)-2-methylmalate dehydratase large subunit: leuC (PS1M3_01230); 3-isopropylmalate/(R)-2-methylmalate dehydratase small subunit: leuD (PS1M3_01240). Then: (2R,3S)-3-Isopropylmalate <=> 2-Isopropylmaleate + H2O (R04001, EC 4.2.1.33). Catalysed by 3-isopropylmalate/(R)-2-methylmalate dehydratase large subunit: leuC; 3-isopropylmalate/(R)-2-methylmalate dehydratase small subunit: leuD.
Step 3: (2R,3S)-3-Isopropylmalate => 4-Methyl-2-oxopentanoate. (2R,3S)-3-Isopropylmalate + NAD+ <=> (2S)-2-Isopropyl-3-oxosuccinate + NADH + H+ (R04426, EC 1.1.1.85). Catalysed by 3-isopropylmalate dehydrogenase: leuB (PS1M3_01220). Then: 4-Methyl-2-oxopentanoate + CO2 <=> (2S)-2-Isopropyl-3-oxosuccinate (R01652). Non-enzymatic.

Isoleucine biosynthesis, pyruvate => 2-oxobutanoate (module M00535, partly present):
Step 1: Pyruvate => (R)-2-Methylmalate. Reaction R07399.
Step 2: (R)-2-Methylmalate => 2-Methylmaleate. (R)-2-Methylmalate <=> 2-Methylmaleate + H2O (R03896, EC 4.2.1.35). Catalysed by 3-isopropylmalate/(R)-2-methylmalate dehydratase large subunit: leuC; 3-isopropylmalate/(R)-2-methylmalate dehydratase small subunit: leuD.
Step 3: 2-Methylmaleate => D-erythro-3-Methylmalate. 2-Methylmaleate + H2O <=> D-erythro-3-Methylmalate (R03898, EC 4.2.1.35). Catalysed by 3-isopropylmalate/(R)-2-methylmalate dehydratase large subunit: leuC; 3-isopropylmalate/(R)-2-methylmalate dehydratase small subunit: leuD.
Step 4: D-erythro-3-Methylmalate => 2-Oxobutanoate. 2-Oxobutanoate + CO2 + NADH + H+ <=> D-erythro-3-Methylmalate + NAD+ (R00994, EC 1.1.1.85). Catalysed by 3-isopropylmalate dehydrogenase: leuB.

Further reactions:
L-Aspartate => 4-Phospho-L-aspartate. ATP + L-Aspartate <=> ADP + 4-Phospho-L-aspartate (R00480, EC 2.7.2.4). Catalysed by aspartate kinase: lysC_1 (PS1M3_18190), lysC_2 (PS1M3_26700).
4-Phospho-L-aspartate => L-Aspartate 4-semialdehyde. L-Aspartate 4-semialdehyde + Orthophosphate + NADP+ <=> 4-Phospho-L-aspartate + NADPH + H+ (R02291, EC 1.2.1.11). Catalysed by aspartate-semialdehyde dehydrogenase: asd-2 (PS1M3_09040), asd (PS1M3_38560).
Links 2-Oxoglutarate + L-Phenylalanine and L-Glutamate + Phenylpyruvate. L-Phenylalanine + 2-Oxoglutarate <=> Phenylpyruvate + L-Glutamate (R00694, EC 2.6.1.1). Catalysed by aspartate aminotransferase: aspC (PS1M3_22190).
Links 2-Oxoglutarate + L-Tyrosine and L-Glutamate + 3-(4-Hydroxyphenyl)pyruvate. L-Tyrosine + 2-Oxoglutarate <=> 3-(4-Hydroxyphenyl)pyruvate + L-Glutamate (R00734, EC 2.6.1.1). Catalysed by aspartate aminotransferase: aspC.
2-Oxoglutarate => Succinyl-CoA. 2-Oxoglutarate + CoA + NAD+ <=> Succinyl-CoA + CO2 + NADH + H+ (R08549, EC 1.2.1.105). Catalysed by 2-oxoglutarate dehydrogenase E1 component: sucA (PS1M3_16710); 2-oxoglutarate dehydrogenase E2 component (dihydrolipoamide succinyltransferase): sucB (PS1M3_16700).
2-Oxoadipate => Glutaryl-CoA. 2-Oxoadipate + CoA + NAD+ <=> Glutaryl-CoA + CO2 + NADH + H+ (R01933, EC 1.2.1.-). Catalysed by 2-oxoglutarate dehydrogenase E2 component (dihydrolipoamide succinyltransferase): sucB.
3-Methyl-2-oxobutanoic acid => 2-Methylpropanoyl-CoA. 3-Methyl-2-oxobutanoic acid + CoA + NAD+ <=> 2-Methylpropanoyl-CoA + CO2 + NADH + H+ (R01210, EC 1.2.1.25). Catalysed by 2-oxoisovalerate dehydrogenase E1 component subunit alpha: bkdA1 (PS1M3_16560); 2-oxoisovalerate dehydrogenase E1 component subunit beta: bkdA2 (PS1M3_16550); 2-oxoisovalerate dehydrogenase E2 component (dihydrolipoyl transacylase): bkdB (PS1M3_16540).
(S)-3-Methyl-2-oxopentanoic acid => (S)-2-Methylbutanoyl-CoA. (S)-3-Methyl-2-oxopentanoic acid + CoA + NAD+ <=> (S)-2-Methylbutanoyl-CoA + CO2 + NADH + H+ (R03171, EC 1.2.1.25). Catalysed by 2-oxoisovalerate dehydrogenase E1 component subunit alpha: bkdA1; 2-oxoisovalerate dehydrogenase E1 component subunit beta: bkdA2; 2-oxoisovalerate dehydrogenase E2 component (dihydrolipoyl transacylase): bkdB.
Oxaloacetate <=> L-Aspartate. L-Aspartate + 2-Oxoglutarate <=> Oxaloacetate + L-Glutamate (R00355, EC 2.6.1.1). Catalysed by aspartate aminotransferase: aspC.
alpha-Isopropylmalate => (2R,3S)-3-Isopropylmalate. (2R,3S)-3-Isopropylmalate <=> alpha-Isopropylmalate (R10170, EC 4.2.1.33). Catalysed by 3-isopropylmalate/(R)-2-methylmalate dehydratase large subunit: leuC; 3-isopropylmalate/(R)-2-methylmalate dehydratase small subunit: leuD.
(2R,3S)-3-Isopropylmalate => 4-Methyl-2-oxopentanoate. (2R,3S)-3-Isopropylmalate + NAD+ <=> 4-Methyl-2-oxopentanoate + CO2 + NADH + H+ (R10052, EC 1.1.1.85). Catalysed by 3-isopropylmalate dehydrogenase: leuB.
4-Methyl-2-oxopentanoate => 3-Methylbutanoyl-CoA. 4-Methyl-2-oxopentanoate + CoA + NAD+ <=> 3-Methylbutanoyl-CoA + CO2 + NADH + H+ (R01651, EC 1.2.1.25). Catalysed by 2-oxoisovalerate dehydrogenase E1 component subunit alpha: bkdA1; 2-oxoisovalerate dehydrogenase E1 component subunit beta: bkdA2; 2-oxoisovalerate dehydrogenase E2 component (dihydrolipoyl transacylase): bkdB.
2-(2'-Methylthio)ethylmalic acid <=> 3-(2'-Methylthio)ethylmalic acid (R08620, EC 4.2.1.170). Catalysed by 3-isopropylmalate/(R)-2-methylmalate dehydratase large subunit: leuC.
2-(3'-Methylthio)propylmalic acid <=> 3-(3'-Methylthio)propylmalic acid (R08624, EC 4.2.1.170). Catalysed by 3-isopropylmalate/(R)-2-methylmalate dehydratase large subunit: leuC.
2-(4'-Methylthio)butylmalic acid <=> 3-(4'-Methylthio)butylmalic acid (R08628, EC 4.2.1.170). Catalysed by 3-isopropylmalate/(R)-2-methylmalate dehydratase large subunit: leuC.
2-(5'-Methylthio)pentylmalic acid <=> 3-(5'-Methylthio)pentylmalic acid (R08634, EC 4.2.1.170). Catalysed by 3-isopropylmalate/(R)-2-methylmalate dehydratase large subunit: leuC.
2-(6'-Methylthio)hexylmalic acid <=> 3-(6'-Methylthio)hexylmalic acid (R08641, EC 4.2.1.170). Catalysed by 3-isopropylmalate/(R)-2-methylmalate dehydratase large subunit: leuC.
2-(7'-Methylthio)heptylmalic acid <=> 3-(7'-Methylthio)heptylmalic acid (R08645, EC 4.2.1.170). Catalysed by 3-isopropylmalate/(R)-2-methylmalate dehydratase large subunit: leuC.

Modules complete in this genome:
Valine/isoleucine biosynthesis, pyruvate => valine / 2-oxobutanoate => isoleucine (M00019)
Ornithine biosynthesis, glutamate => ornithine (M00028)
Citrate cycle, first carbon oxidation, oxaloacetate => 2-oxoglutarate (M00010)
Citrate cycle, second carbon oxidation, 2-oxoglutarate => oxaloacetate (M00011)
Leucine biosynthesis, 2-oxoisovalerate => 2-oxoisocaproate (M00432)
